Organism: Escherichia coli
Category: Metabolic

Summary
Phospholipids are membrane components in E. coli. The major phospholipids of E. coli are phosphatidylethanolamine, phosphatidylglycerol and cardiolipin. All phospholipids contain sn-glycerol-3-phosphate esterified with fatty acids at the sn-1 and sn-2 positions. The reaction starts from a glycerone phosphate (dihydroxyacetone phosphate) produced in glycolysis. The glycerone phosphate is transformed to a sn-glycerol 3-phosphate (glycerol 3 phosphate) by NADPH driven glycerol-3-phosphate dehydrogenase. Sn-glycerol 3-phosphate is transformed to a 1-acyl-sn-glycerol 3-phosphate(1-oleyl-2-lyso-phosphatidate , 1-palmitoylglycerol 3-phosphate , 1-stearoyl-sn-glycerol 3-phosphate). This can be achieve by a sn-glycerol-3-phosphate 1-0-acyltransferase that interacts either with a long-chain acyl-CoA or with an acyl-[acp]. The 1-acyl-sn-glycerol 3-phosphate is transformed into a 1,2-diacyl-sn-glycerol 3-phosphate through a 1-acylglycerol-3-phosphate O-acyltransferase. This compound is then converted into a CPD-diacylglycerol through a CTP (phosphatidate cytididyltransferase. CPD-diacylglycerol can be transformed either to a L-1-phosphatidylserine or a L-1-phosphatidylglycerol-phosphate through a phosphatidylserine synthase or a phosphatidylglycerophosphate synthase respectively. The L-1-phosphatidylserine transforms into L-1-phosphatidylethanolamine through a phosphatidylserine decarboxylase, o the other hand L-1-phosphatidylglycerol-phosphate gets transformed into a L-1-phosphatidyl-glycerol through a phosphatidylglycerophosphatase. These 2 products combines produce a cardiolipin and a ethanolamine. The L-1 phosphatidyl-glycerol can also interact with cardiolipin synthase resulting in a glycerol and a cardiolipin.

Reactions among these elements
1. Dihydroxyacetone phosphate + Hydrogen Ion + NADPH => NADP + Glycerol 3-phosphate; enzyme: glycerol-3-phosphate dehydrogenase (aerobic) (gpsA)

Proteins
Glycerol-3-phosphate dehydrogenase [NAD(P)+] (gpsA, P0A6S7); Glycerol-3-phosphate acyltransferase (plsB, P0A7A7); 1-acyl-sn-glycerol-3-phosphate acyltransferase (plsC, P26647); Phosphatidate cytidylyltransferase (cdsA, P0ABG1); CDP-diacylglycerol--serine O-phosphatidyltransferase (pssA, P23830); Phosphatidylserine decarboxylase proenzyme (psd, P0A8K1); CDP-diacylglycerol--glycerol-3-phosphate 3-phosphatidyltransferase (pgsA, P0ABF8); Phosphatidylglycerophosphatase B (pgpB, P0A924); Phosphatidylglycerophosphatase A (pgpA, P18200); Cardiolipin synthase C (clsC, P75919)

Metabolites
Carbon dioxide; CDP-DG(20:0/22:1(9Z)); Coenzyme A; Cytidine monophosphate; Cytidine triphosphate; DG(20:0/22:1(9Z)/0:0); Dihydroxyacetone phosphate; Ethanolamine; Glycerol 3-phosphate; Hydrogen Ion; L-Serine; LysoPA(20:0/0:0); NADP; NADPH; PG(20:0/22:1(9Z)); PGP(20:0/22:1(9Z)); Phosphate; Pyrophosphate; Water

References
PMID 26443744

Pathway: Phospholipid Biosynthesis CL(20:0/22:1(9Z)/20:0/22:1(9Z)) (PW755292)